S1SBMLmodel (csiharath/Mitocore_Calpainopathy): GABA shunt
Organism: Homo sapiens
3 reactions and 3 genes.

1. GLUDC L-Glutamate --> 4-Aminobutanoate + CO2, EC 4.1.1.15
   H + L-Glutamate => CO2 + 4-Aminobutanoate  (cytosol)
   Genes: GAD2

2. ABTArm 4-Aminobutanoate + 2-Oxoglutarate --> Succinate semialdehyde + L-Glutamate, EC 2.6.1.19
   2-Oxoglutarate + 4-Aminobutanoate <=> L-Glutamate + Succinate semialdehyde  (mitochondrion)
   Genes: ABAT

3. r0178 Succinate semialdehyde + NAD+ + H2O --> Succinate + NADH + H+, EC 1.2.1.24
   H2O + NAD + Succinate semialdehyde => 2 H + NADH + Succinate  (mitochondrion)
   Genes: ALDH5A1

Genes: GAD2, ABAT, ALDH5A1